# Cardiolipin Biosynthesis CL(18:4(6Z,9Z,12Z,15Z)/20:2(11Z,14Z)/20:3(11Z,14Z,17Z)/16:1(9Z)) (SMP0495508)

Organism: Homo sapiens
Category: Metabolic

## Description
Cardiolipin (CL) is an important component of the inner mitochondrial membrane where it constitutes about 20% of the total lipid composition. It is essential for the optimal function of numerous enzymes that are involved in mitochondrial energy metabolism (Wikipedia). Cardiolipin biosynthesis occurs mainly in the mitochondria, but there also exists an alternative synthesis route for CDP-diacylglycerol that takes place in the endoplasmic reticulum. This second route may supplement this pathway. All membrane-localized enzymes are coloured dark green in the image. First, dihydroxyacetone phosphate (or glycerone phosphate) from glycolysis is used by the cytosolic enzyme glycerol-3-phosphate dehydrogenase [NAD(+)] to synthesize sn-glycerol 3-phosphate. Second, the mitochondrial outer membrane enzyme glycerol-3-phosphate acyltransferase esterifies an acyl-group to the sn-1 position of sn-glycerol 3-phosphate to form 1-acyl-sn-glycerol 3-phosphate (lysophosphatidic acid or LPA). Third, the enzyme 1-acyl-sn-glycerol-3-phosphate acyltransferase converts LPA into phosphatidic acid (PA or 1,2-diacyl-sn-glycerol 3-phosphate) by esterifying an acyl-group to the sn-2 position of the glycerol backbone. PA is then transferred to the inner mitochondrial membrane to continue cardiolipin synthesis. Fourth, magnesium-dependent phosphatidate cytidylyltransferase catalyzes the conversion of PA into CDP-diacylglycerol. Fifth, CDP-diacylglycerol--glycerol-3-phosphate 3-phosphatidyltransferase synthesizes phosphatidylglycerophosphate (PGP). Sixth, phosphatidylglycerophosphatase and protein-tyrosine phosphatase dephosphorylates PGP to form phosphatidylglycerol (PG). Last, cardiolipin synthase catalyzes the synthesis of cardiolipin by transferring a phosphatidyl group from a second CDP-diacylglycerol to PG. It requires a divalent metal cation cofactor.

## Reactions among these elements
1. Dihydroxyacetone phosphate + NADH => Glycerol 3-phosphate + NAD; catalysed by Glycerol-3-phosphate dehydrogenase [NAD(+)], cytoplasmic (GPD1)
2. Stearidonoyl-CoA + Glycerol 3-phosphate => Coenzyme A + LysoPA(18:4(6Z,9Z,12Z,15Z)/0:0); catalysed by Glycerol-3-phosphate acyltransferase (GPAM)
3. LysoPA(18:4(6Z,9Z,12Z,15Z)/0:0) + Eicosadienoyl-CoA => Coenzyme A + PA(18:4(6Z,9Z,12Z,15Z)/20:2(11Z,14Z)); catalysed by 1-Acyl-sn-glycerol-3-phosphate acyltransferase epsilon

## Proteins
Glycerol-3-phosphate dehydrogenase [NAD(+)], cytoplasmic (GPD1, P21695); 1-Acyl-sn-glycerol-3-phosphate acyltransferase epsilon (AGPAT5, Q9NUQ2); Phosphatidate cytidylyltransferase 2 (CDS2, O95674); CDP-diacylglycerol--glycerol-3-phosphate 3-phosphatidyltransferase, mitochondrial (PGS1, Q32NB8); Phosphatidylglycerophosphatase and protein-tyrosine phosphatase 1 (PTPMT1, Q8WUK0); Cardiolipin synthase (CRLS1, Q9UJA2); Glycerol-3-phosphate acyltransferase

## Genes in the diagram
GPAM

## Metabolites
Coenzyme A; Cytidine monophosphate; Cytidine triphosphate; Dihydroxyacetone phosphate; Eicosadienoyl-CoA; Glycerol 3-phosphate; Hydrogen Ion; LysoPA(18:4(6Z,9Z,12Z,15Z)/0:0); NAD; NADH; PA(18:4(6Z,9Z,12Z,15Z)/20:2(11Z,14Z)); PG(16:0/16:0); Phosphate; Pyrophosphate; Stearidonoyl-CoA; Water

## References
PMID 16678169, PMID 21173190, PMID 22409430, PMID 18238778, PMID 24549054, PMID 7772607, PMID 14702039, PMID 17974005